EMBL GEMs Rhodococcus hoagii 103S: 4 hydroxyphenylacetate catabolism
Organism: Rhodococcus hoagii 103S
4 reactions and 4 genes.
The model file names no subsystems; reactions are grouped by the subsystem or pathway that their identifiers have in BiGG, VMH, KEGG or MetaCyc, so a group may be only a fragment of its pathway.

1. 5 carboxymethyl 2 hydroxymuconate delta isomerase, EC 5.3.3.10
   5-Carboxymethyl-2-hydroxymuconate => 5-Carboxy-2-oxohept-3-enedioate  (cytosol)

2. 5 carboxy 2 oxohept 3 enedioate decarboxylation
   H+ + 5-Carboxy-2-oxohept-3-enedioate => CO2 + 2-Hydroxyhepta-2-4-dienedioate  (cytosol)
   Genes: WP_013415057.1 or WP_013416607.1

3. 4 hydroxyphenylacetate 3 monooxygenase nadh, EC 1.14.14.9
   H+ + NADH + O2 + 4-Hydroxyphenylacetate => H2O + NAD+ + 3-4-Dihydroxyphenylacetate  (cytosol)
   Genes: WP_005512428.1 or WP_013414844.1

4. 3 4 dihydroxyphenylacetate 2 3 dioxygenase, EC 1.13.11.15
   O2 + 3-4-Dihydroxyphenylacetate => H+ + 2-Hydroxy-5-carboxymethylmuconate-Semialdehyde  (cytosol)